One subsystem of GCA_014131695.1 (dienerlab/2026_strain_course), a genome-scale metabolic model of an organism or community that the file does not name: 8 reactions and 3 genes.

reaction | equation | compartment | EC | gene rule | PMID
L-Aspartate:2-oxoglutarate aminotransferase | 2-Oxoglutarate + L-Aspartate <=> L-Glutamate + Oxaloacetate | cytosol | 2.6.1.1, 2.6.1.57, 2.6.1.27 | CP036346_1_2566 or CP036346_1_834 | -
L-Phenylalanine:2-oxoglutarate aminotransferase | 2-Oxoglutarate + L-Phenylalanine <=> L-Glutamate + Phenylpyruvate | cytosol | 2.6.1.1, 2.6.1.57, 2.6.1.27 | CP036346_1_2566 or CP036346_1_834 | -
L-Tyrosine:2-oxoglutarate aminotransferase | 2-Oxoglutarate + L-Tyrosine <=> L-Glutamate + p-hydroxyphenylpyruvate | cytosol | 2.6.1.1, 2.6.1.57, 2.6.1.27 | CP036346_1_2566 or CP036346_1_834 | -
L-Cysteine:2-oxoglutarate aminotransferase | 2-Oxoglutarate + L-Cysteine <=> L-Glutamate + Mercaptopyruvate | cytosol | 2.6.1.1, 2.6.1.57, 2.6.1.27 | CP036346_1_2566 or CP036346_1_834 | -
L-Cysteate:2-oxoglutarate aminotransferase | 2-Oxoglutarate + L-Cysteate <=> L-Glutamate + 3-Sulfopyruvate | cytosol | 2.6.1.1, 2.6.1.57, 2.6.1.27 | CP036346_1_2566 or CP036346_1_834 | -
3-Sulfino-L-alanine:2-oxoglutarate aminotransferase | 2-Oxoglutarate + 3-Sulfinoalanine <=> L-Glutamate + 3-Sulfinopyruvate | cytosol | 2.6.1.1, 2.6.1.57, 2.6.1.27 | CP036346_1_2566 or CP036346_1_834 | -
L-erythro-4-Hydroxyglutamate:2-oxoglutarate aminotransferase | 2-Oxoglutarate + (2S,4R)-2-amino-4-hydroxypentanedioate <=> L-Glutamate + (2R)-2-hydroxy-4-oxopentanedioate | cytosol | 2.6.1.1, 2.6.1.57, 2.6.1.27 | CP036346_1_2566 or CP036346_1_834 | -
2-Oxoglutarate dehydrogenase complex | 2-Oxoglutarate + NAD + CoA => CO2 + NADH + Succinyl-CoA | cytosol | 1.8.1.4 | CP036346_1_2544 | -

Subsystem: TCA cycle VIII (Chlamydia)